44275.5 (emmamglass/PATHGENN): Steroid degradation
Organism: Leptospira interrogans serovar Copenhageni
3 reactions and 6 genes.
The model file names no subsystems; reactions are grouped by the subsystem or pathway that their identifiers have in BiGG, VMH, KEGG or MetaCyc, so a group may be only a fragment of its pathway.
The model names genes by KEGG entries, such as lil:LA_4009. These are probably homologs, not this organism's own genes.

1. Cholesterol:oxygen oxidoreductase, EC 1.1.3.6
   Cholesterol + O2 -> Cholestenone + H2O2  (cytosol)
   Genes: lil:LA_4009 or lil:LA_3999 or lic:LIC_13194 or lil:LA_3998

2. Cholesterol:Nad+ 3-Oxidoreductase, EC 1.1.1.145, 5.3.3.1
   NAD + Cholesterol <-> NADH + H+ + Cholestenone  (cytosol)
   Genes: mhad:B586_07090

3. 3-Hydroxy-9,10-Secoandrosta-1,3,5(10)-Triene-9,17-Dione,Fmnh2:Oxygen Oxidoreductase, EC 1.14.14.12
   3-HSA + O2 + FMNH2 -> 3,4-Dihydroxy-9,10-secoandrosta-1,3,5(10)-triene-9,17-dione + H2O + FMN  (cytosol)
   Genes: fre:Franean1_6241

Genes: lil:LA_4009, lil:LA_3999, lic:LIC_13194, lil:LA_3998, mhad:B586_07090, fre:Franean1_6241